Cysteine and methionine metabolism - Yersinia hibernica LC20
KEGG pathway yel00270
Organism: Yersinia hibernica LC20 (Prokaryotes > Bacteria > Enterobacteria > Yersinia)
The steps and any description are KEGG's general ones. This genome's genes are matched to them by orthology.
Only part of this genome's gene assignments is listed here.
Class: Metabolism > Amino acid metabolism

Methionine salvage pathway (module M00034, complete in this genome)
1) L-Methionine => S-Adenosyl-L-methionine. Orthophosphate + Diphosphate + S-Adenosyl-L-methionine <=> ATP + L-Methionine + H2O (R00177, EC 2.5.1.6). Catalysed by S-adenosylmethionine synthetase: metK (LC20_01003).
2) S-Adenosyl-L-methionine => S-Adenosylmethioninamine. S-Adenosyl-L-methionine + H+ <=> S-Adenosylmethioninamine + CO2 (R00178, EC 4.1.1.50). Catalysed by S-adenosylmethionine decarboxylase: LC20_04452.
3) S-Adenosylmethioninamine => 5'-Methylthioadenosine. S-Adenosylmethioninamine + Putrescine <=> 5'-Methylthioadenosine + Spermidine (R01920, EC 2.5.1.16). Catalysed by spermidine synthase: LC20_04451.
4) 5'-Methylthioadenosine => 5-Methylthio-D-ribose. 5'-Methylthioadenosine + H2O <=> Adenine + 5-Methylthio-D-ribose (R01401, EC 3.2.2.9). Catalysed by adenosylhomocysteine nucleosidase: LC20_04422.
5) 5-Methylthio-D-ribose => S-Methyl-5-thio-D-ribose 1-phosphate. ATP + 5-Methylthio-D-ribose <=> ADP + S-Methyl-5-thio-D-ribose 1-phosphate (R04143, EC 2.7.1.100). Catalysed by 5-methylthioribose kinase: LC20_01266.
  Alternative to steps 4-5: 5'-Methylthioadenosine => S-Methyl-5-thio-D-ribose 1-phosphate. 5'-Methylthioadenosine + Orthophosphate <=> Adenine + S-Methyl-5-thio-D-ribose 1-phosphate (R01402, EC 2.4.2.28). Catalysed by purine-nucleoside/S-methyl-5'-thioadenosine phosphorylase / adenosine deaminase: LC20_04256.
6) S-Methyl-5-thio-D-ribose 1-phosphate <=> S-Methyl-5-thio-D-ribulose 1-phosphate (R04420, EC 5.3.1.23). Catalysed by methylthioribose-1-phosphate isomerase: mtnA (LC20_01265).
7) S-Methyl-5-thio-D-ribulose 1-phosphate => 2,3-Diketo-5-methylthiopentyl-1-phosphate. S-Methyl-5-thio-D-ribulose 1-phosphate <=> 2,3-Diketo-5-methylthiopentyl-1-phosphate + H2O (R07392, EC 4.2.1.109). Catalysed by methylthioribulose-1-phosphate dehydratase: LC20_01262.
8) 2,3-Diketo-5-methylthiopentyl-1-phosphate => 2-Hydroxy-3-keto-5-methylthiopentenyl-1-phosphate. Reaction R07393.
9) 2-Hydroxy-3-keto-5-methylthiopentenyl-1-phosphate => 1,2-Dihydroxy-5-(methylthio)pent-1-en-3-one. Reaction R07394.
  Alternative to steps 8-9: 2,3-Diketo-5-methylthiopentyl-1-phosphate => 1,2-Dihydroxy-5-(methylthio)pent-1-en-3-one. 2,3-Diketo-5-methylthiopentyl-1-phosphate + H2O <=> 1,2-Dihydroxy-5-(methylthio)pent-1-en-3-one + Orthophosphate (R07395, EC 3.1.3.77). Catalysed by enolase-phosphatase E1: mtnC (LC20_01263).
10) 1,2-Dihydroxy-5-(methylthio)pent-1-en-3-one => 4-Methylthio-2-oxobutanoic acid. 1,2-Dihydroxy-5-(methylthio)pent-1-en-3-one + Oxygen <=> 4-Methylthio-2-oxobutanoic acid + Formate (R07364, EC 1.13.11.54). Catalysed by 1,2-dihydroxy-3-keto-5-methylthiopentene dioxygenase: LC20_01264.
11) 4-Methylthio-2-oxobutanoic acid => L-Methionine. 4-Methylthio-2-oxobutanoic acid + L-Glutamate <=> L-Methionine + 2-Oxoglutarate (R07396, EC 2.6.1.57). Catalysed by aromatic-amino-acid transaminase: LC20_00531.

Methionine biosynthesis, aspartate => homoserine => methionine (module M00017, complete in this genome)
1) L-Aspartate => 4-Phospho-L-aspartate. ATP + L-Aspartate <=> ADP + 4-Phospho-L-aspartate (R00480, EC 2.7.2.4). Catalysed by aspartate kinase: LC20_00433; bifunctional aspartokinase / homoserine dehydrogenase 1: LC20_04580; bifunctional aspartokinase / homoserine dehydrogenase 2: metL (LC20_05141).
2) 4-Phospho-L-aspartate => L-Aspartate 4-semialdehyde. L-Aspartate 4-semialdehyde + Orthophosphate + NADP+ <=> 4-Phospho-L-aspartate + NADPH + H+ (R02291, EC 1.2.1.11). Catalysed by aspartate-semialdehyde dehydrogenase: asd (LC20_00228).
3) L-Aspartate 4-semialdehyde <=> L-Homoserine. L-Homoserine + NAD+ <=> L-Aspartate 4-semialdehyde + NADH + H+ (R01773, EC 1.1.1.3). Catalysed by bifunctional aspartokinase / homoserine dehydrogenase 1: LC20_04580; bifunctional aspartokinase / homoserine dehydrogenase 2: metL. Alternatively: L-Homoserine + NADP+ <=> L-Aspartate 4-semialdehyde + NADPH + H+ (R01775, EC 1.1.1.3). Catalysed by bifunctional aspartokinase / homoserine dehydrogenase 1: LC20_04580; bifunctional aspartokinase / homoserine dehydrogenase 2: metL.
4) L-Homoserine <=> O-Succinyl-L-homoserine. Succinyl-CoA + L-Homoserine <=> CoA + O-Succinyl-L-homoserine (R01777, EC 2.3.1.46). Catalysed by homoserine O-succinyltransferase/O-acetyltransferase: LC20_00426.
5) O-Succinyl-L-homoserine => L-Cystathionine. O-Succinyl-L-homoserine + L-Cysteine <=> L-Cystathionine + Succinate (R03260, EC 2.5.1.48). Catalysed by cystathionine gamma-synthase: LC20_05142.
6) From the product of step 3: L-Homoserine => O-Phospho-L-homoserine. ATP + L-Homoserine <=> ADP + O-Phospho-L-homoserine (R01771, EC 2.7.1.39). Catalysed by homoserine kinase: LC20_04579.
7) O-Phospho-L-homoserine => L-Cystathionine. Reaction R13363.
8) L-Cystathionine => L-Homocysteine. L-Cystathionine + H2O <=> L-Homocysteine + Ammonia + Pyruvate (R01286, EC 4.4.1.13). Catalysed by cysteine-S-conjugate beta-lyase: LC20_00781; cysteine-S-conjugate beta-lyase: LC20_02686.
9) L-Homocysteine => L-Methionine. 5-Methyltetrahydrofolate + L-Homocysteine <=> Tetrahydrofolate + L-Methionine (R00946, EC 2.1.1.13). Catalysed by 5-methyltetrahydrofolate--homocysteine methyltransferase: LC20_00431. Alternatively: 5-Methyltetrahydropteroyltri-L-glutamate + L-Homocysteine <=> Tetrahydropteroyltri-L-glutamate + L-Methionine (R04405, EC 2.1.1.14). Catalysed by 5-methyltetrahydropteroyltriglutamate--homocysteine methyltransferase: LC20_04987.

Cysteine biosynthesis, serine => cysteine (module M00021, complete in this genome)
1) L-Serine <=> O-Acetyl-L-serine. L-Serine + Acetyl-CoA <=> O-Acetyl-L-serine + CoA (R00586, EC 2.3.1.30). Catalysed by serine O-acetyltransferase: LC20_05173.
2) O-Acetyl-L-serine + Hydrogen sulfide => L-Cysteine. O-Acetyl-L-serine + Hydrogen sulfide <=> L-Cysteine + Acetate (R00897, EC 2.5.1.47). Catalysed by cysteine synthase: LC20_01404, cysK (LC20_03945).

Cysteine biosynthesis, homocysteine + serine => cysteine (module M00338, complete in this genome)
1) L-Serine + L-Homocysteine => L-Cystathionine. L-Serine + L-Homocysteine <=> L-Cystathionine + H2O (R01290, EC 4.2.1.22). Catalysed by cystathionine beta-synthase: LC20_03556.
2) L-Cystathionine <=> L-Cysteine. L-Cystathionine + H2O <=> L-Cysteine + Ammonia + 2-Oxobutanoate (R01001, EC 4.4.1.1). Catalysed by cystathionine gamma-lyase: LC20_03557.

Cysteine biosynthesis, methionine => cysteine (module M00609, partly present)
1) L-Methionine => S-Adenosyl-L-methionine. Reaction R00177 (metK), as in step 1 of module M00034.
2) S-Adenosyl-L-methionine => S-Adenosyl-L-homocysteine. Reaction R10404.
3) S-Adenosyl-L-homocysteine => S-Ribosyl-L-homocysteine. S-Adenosyl-L-homocysteine + H2O <=> S-Ribosyl-L-homocysteine + Adenine (R00194, EC 3.2.2.9). Catalysed by adenosylhomocysteine nucleosidase: LC20_04422.
4) S-Ribosyl-L-homocysteine => L-Homocysteine. S-Ribosyl-L-homocysteine <=> (S)-4,5-Dihydroxypentane-2,3-dione + L-Homocysteine (R01291, EC 4.4.1.21). Catalysed by S-ribosylhomocysteine lyase: LC20_04274.
5) L-Homocysteine => L-Cystathionine. Reaction R10305.
6) L-Cystathionine <=> L-Cysteine. Reaction R01001 (LC20_03557), as in step 2 of module M00338.

Further reactions
  S-Adenosyl-L-methionine => S-Adenosyl-L-homocysteine. S-Adenosyl-L-methionine + DNA cytosine <=> S-Adenosyl-L-homocysteine + 5-Methylcytosine in DNA (R04858, EC 2.1.1.37). Catalysed by DNA (cytosine-5)-methyltransferase 1: LC20_00405, LC20_00474, LC20_03111, LC20_04180, LC20_08085.
  Methanethiol => L-Methionine. O-Acetyl-L-homoserine + Methanethiol <=> L-Methionine + Acetate (R00651, EC 2.5.1.49). Catalysed by O-acetylhomoserine (thiol)-lyase: LC20_03204.
  S-Adenosyl-L-methionine => N-Acyl-L-homoserine lactone + 5'-Methylthioadenosine. Acyl-[acyl-carrier protein] + S-Adenosyl-L-methionine <=> Acyl-carrier protein + 5'-Methylthioadenosine + N-Acyl-L-homoserine lactone (R08940, EC 2.3.1.184). Catalysed by acyl homoserine lactone synthase: LC20_03387, LC20_06247, LC20_06258.
  1,2-Dihydroxy-5-(methylthio)pent-1-en-3-one => 3-(Methylthio)propanoate. 1,2-Dihydroxy-5-(methylthio)pent-1-en-3-one + Oxygen <=> 3-(Methylthio)propanoate + Formate + CO (R07363, EC 1.13.11.53). Catalysed by 1,2-dihydroxy-3-keto-5-methylthiopentene dioxygenase: LC20_01264.
  L-Homoserine => O-Acetyl-L-homoserine. Acetyl-CoA + L-Homoserine <=> CoA + O-Acetyl-L-homoserine (R01776, EC 2.3.1.31). Catalysed by homoserine O-succinyltransferase/O-acetyltransferase: LC20_00426.
  O-Acetyl-L-homoserine => L-Homocysteine. O-Acetyl-L-homoserine + Hydrogen sulfide <=> L-Homocysteine + Acetate (R01287, EC 2.5.1.49). Catalysed by O-acetylhomoserine (thiol)-lyase: LC20_03204.
  O-Acetyl-L-homoserine => L-Homocysteine. O-Acetyl-L-homoserine + Thiosulfate + Thioredoxin + H+ <=> L-Homocysteine + Sulfite + Thioredoxin disulfide + Acetate (R02026). Catalysed by cystathionine gamma-synthase: LC20_05142; O-acetylhomoserine (thiol)-lyase: LC20_03204.
  O-Acetyl-L-homoserine => L-Cystathionine. O-Acetyl-L-homoserine + L-Cysteine <=> L-Cystathionine + Acetate (R03217, EC 2.5.1.48). Catalysed by cystathionine gamma-synthase: LC20_05142.
  O-Succinyl-L-homoserine => 2-Oxobutanoate. O-Succinyl-L-homoserine + H2O <=> 2-Oxobutanoate + Succinate + Ammonia (R00999, EC 2.5.1.48). Catalysed by cystathionine gamma-synthase: LC20_05142.
  2-Oxobutanoate <=> (S)-2-Aminobutanoate. (S)-2-Aminobutanoate + 2-Oxoglutarate <=> 2-Oxobutanoate + L-Glutamate (R10991, EC 2.6.1.42). Catalysed by branched-chain amino acid aminotransferase: LC20_05092.
  (S)-2-Aminobutanoate => gamma-L-Glutamyl-L-2-aminobutyrate. ATP + L-Glutamate + (S)-2-Aminobutanoate <=> ADP + Orthophosphate + gamma-L-Glutamyl-L-2-aminobutyrate (R10993, EC 6.3.2.2). Catalysed by glutamate---cysteine ligase: gshA (LC20_04275).
  O-Succinyl-L-homoserine => L-Homocysteine. O-Succinyl-L-homoserine + Hydrogen sulfide <=> L-Homocysteine + Succinate (R01288, EC 2.5.1.48). Catalysed by cystathionine gamma-synthase: LC20_05142.
  L-Cysteine <=> Pyruvate. L-Cysteine + H2O <=> Hydrogen sulfide + Pyruvate + Ammonia (R00782, EC 4.4.1.1, 4.4.1.13). Catalysed by cystathionine gamma-lyase: LC20_03557; cysteine-S-conjugate beta-lyase: LC20_00781; cysteine-S-conjugate beta-lyase: LC20_02686.
  3-Sulfino-L-alanine => 3-Sulfinylpyruvate. 3-Sulfino-L-alanine + 2-Oxoglutarate <=> 3-Sulfinylpyruvate + L-Glutamate (R02619, EC 2.6.1.1). Catalysed by aspartate aminotransferase: LC20_03451.
  Mercaptopyruvate => Pyruvate. Mercaptopyruvate + Thioredoxin <=> Hydrogen sulfide + Pyruvate + Thioredoxin disulfide (R03105, EC 2.8.1.2). Catalysed by thiosulfate/3-mercaptopyruvate sulfurtransferase: LC20_01855, LC20_03974.
  L-Cysteine <=> Mercaptopyruvate. L-Cysteine + 2-Oxoglutarate <=> Mercaptopyruvate + Glutamate (R00896, EC 2.6.1.1). Catalysed by aspartate aminotransferase: LC20_03451.
  L-Cysteate <=> 3-Sulfopyruvate. L-Cysteate + 2-Oxoglutarate <=> 3-Sulfopyruvate + L-Glutamate (R02433, EC 2.6.1.1). Catalysed by aspartate aminotransferase: LC20_03451.
  L-Cysteine <=> D-Cysteine (R00903, EC 5.1.1.10). Catalysed by amino-acid racemase: LC20_03756.
  D-Cysteine => Pyruvate. D-Cysteine + H2O <=> Hydrogen sulfide + Ammonia + Pyruvate (R01874, EC 4.4.1.15). Catalysed by D-cysteine desulfhydrase: LC20_02201.
  L-Cystine => Thiocysteine. L-Cystine + H2O <=> Pyruvate + Ammonia + Thiocysteine (R02408, EC 4.4.1.1, 4.4.1.13). Catalysed by cystathionine gamma-lyase: LC20_03557; cysteine-S-conjugate beta-lyase: LC20_00781; cysteine-S-conjugate beta-lyase: LC20_02686.
  L-Serine => Dehydroalanine. L-Serine <=> Dehydroalanine + H2O (R00590, EC 4.3.1.17). Catalysed by L-serine dehydratase: LC20_03150, LC20_03553.
  3-Phosphonooxypyruvate <=> 3-Phospho-D-glycerate. 3-Phospho-D-glycerate + NAD+ <=> 3-Phosphonooxypyruvate + NADH + H+ (R01513, EC 1.1.1.95). Catalysed by D-3-phosphoglycerate dehydrogenase / 2-oxoglutarate reductase: LC20_00986.
  O-Phospho-L-serine => L-Cysteine. O-Phospho-L-serine + Hydrogen sulfide <=> L-Cysteine + Orthophosphate (R07274, EC 2.5.1.47). Catalysed by cysteine synthase: LC20_01404, cysK.
  O-Acetyl-L-serine => S-Sulfo-L-cysteine. O-Acetyl-L-serine + Thiosulfate <=> S-Sulfo-L-cysteine + Acetate (R03132, EC 2.5.1.144). Catalysed by S-sulfo-L-cysteine synthase (O-acetyl-L-serine-dependent): cysM (LC20_03955).
  L-Methionine S-oxide => L-Methionine. L-Methionine + Thioredoxin disulfide + H2O <=> L-Methionine S-oxide + Thioredoxin (R02025, EC 1.8.4.14). Catalysed by L-methionine (R)-S-oxide reductase: LC20_03028.
  (2R)-3-Sulfolactate <=> 3-Sulfopyruvate. (2R)-3-Sulfolactate + NAD+ <=> 3-Sulfopyruvate + NADH + H+ (R07136, EC 1.1.1.37). Catalysed by malate dehydrogenase: LC20_08780.

Modules complete in this genome
  Cysteine biosynthesis, serine => cysteine (M00021)
  Methionine salvage pathway (M00034)
  Cysteine biosynthesis, homocysteine + serine => cysteine (M00338)
  Methionine biosynthesis, aspartate => homoserine => methionine (M00017)
